Ether lipid metabolism in Acetobacter pasteurianus IFO 3283-03
Subsystem of Path2Models BMID000000141251, a genome-scale metabolic model of Acetobacter pasteurianus IFO 3283-03. It holds 2 reactions and 1 gene.
The model assigns no subsystems; reactions are grouped by the KEGG pathway of their KEGG reaction, so a group may be only a fragment of its pathway. Arrows are two-way because the pipeline did not curate directions.

reaction | equation | compartment | EC | gene rule | PMID
MNXR17265_i: Plasmenylethanolamine ethanolamine phosphohydrolase | H(+) + phosphoethanolamine + 1-O-(alk-1-enyl)-2-O-acylglycerol <-> 1-(alk-1-enyl)-2-acyl-sn-glycero-3-phosphoethanolamine + H2O | intracellular | 3.1.4.3 | APA03_15180 | -
MNXR17268_i: R07384 | H(+) + 1-(alk-1-enyl)-2-acyl-sn-glycero-3-phosphoethanolamine + CMP <-> 1-O-(alk-1-enyl)-2-O-acylglycerol + CDP-ethanolamine(1-) | intracellular | 2.7.8.1 | APA03_15180 | -